NAD salvage pathway I (PNC VI cycle) in an organism or community that the file does not name
Subsystem of output_orthofinder_from_UTI89 (PaulineGHG/aucomana), a genome-scale metabolic model of an organism or community that the file does not name. It holds 6 reactions and 6 genes.

1. NADH pyrophosphatase
   NAD+ + H2O => AMP + β-nicotinamide D-ribonucleotide + 2 H+  (cytosol)
   Genes: ECIAI1_4211

2. pyrazinamidase/nicotinamidase
   nicotinamide + H2O => ammonium + nicotinate  (cytosol)
   Genes: (ECIAI1_1831) or (ECIAI1_1056)

3. nicotinate phosphoribosyltransferase
   nicotinate + ATP + 5-phospho-α-D-ribose 1-diphosphate + H2O => ADP + phosphate + β-nicotinate D-ribonucleotide + diphosphate  (cytosol)
   Genes: ECIAI1_0972

4. nicotinate-nucleotide adenylyltransferase
   β-nicotinate D-ribonucleotide + ATP + H+ => nicotinate adenine dinucleotide + diphosphate  (cytosol)
   Genes: ECIAI1_0623

5. NH(3)-dependent NAD(+) synthetase
   ATP + L-glutamine + nicotinate adenine dinucleotide + H2O => H+ + L-glutamate + AMP + diphosphate + NAD+  (cytosol)
   Genes: ECIAI1_1801

6. NH(3)-dependent NAD(+) synthetase
   nicotinate adenine dinucleotide + ammonium + ATP => H+ + AMP + diphosphate + NAD+  (cytosol)
   Genes: ECIAI1_1801

Genes: ECIAI1_1801, ECIAI1_4211, ECIAI1_0623, ECIAI1_1831, ECIAI1_1056, ECIAI1_0972